A KEGG organism pathway
Organism: Lucilia sericata (common green bottle fly) (Eukaryotes > Animals > Insects > Diptera)
Derived from the reference map by orthology, which does not show that the pathway is active here.

## Reaction sequence 1
1) D-Fructose 6-phosphate => D-Glucosamine 6-phosphate. L-Glutamine + D-Fructose 6-phosphate <=> L-Glutamate + D-Glucosamine 6-phosphate (R00768, EC 2.6.1.16). Catalysed by glutamine---fructose-6-phosphate transaminase (isomerizing): 119606756, Gfat2 (119609370).
2) D-Glucosamine 6-phosphate => N-Acetyl-D-glucosamine 6-phosphate. Acetyl-CoA + D-Glucosamine 6-phosphate <=> CoA + N-Acetyl-D-glucosamine 6-phosphate (R02058, EC 2.3.1.4). Catalysed by glucosamine-phosphate N-acetyltransferase: 119604223, 119608335.
3) N-Acetyl-D-glucosamine 6-phosphate <=> N-Acetyl-alpha-D-glucosamine 1-phosphate (R08193, EC 5.4.2.3). Catalysed by phosphoacetylglucosamine mutase: nst (119609411).
4) N-Acetyl-alpha-D-glucosamine 1-phosphate => UDP-N-acetyl-alpha-D-glucosamine. UTP + N-Acetyl-alpha-D-glucosamine 1-phosphate <=> Diphosphate + UDP-N-acetyl-alpha-D-glucosamine (R00416, EC 2.7.7.23). Catalysed by UDP-N-acetylglucosamine/UDP-N-acetylgalactosamine diphosphorylase: mmy (119616322).

## Reaction sequence 2
1) alpha-D-Glucose => alpha-D-Glucose 6-phosphate. ATP + alpha-D-Glucose <=> ADP + alpha-D-Glucose 6-phosphate (R01786, EC 2.7.1.1). Catalysed by hexokinase: 119600301, 119600311, Hex-A (119607079), 119616186.
2) alpha-D-Glucose 6-phosphate => D-Glucose 1-phosphate. D-Glucose 1-phosphate <=> alpha-D-Glucose 6-phosphate (R00959, EC 5.4.2.2). Catalysed by phosphoglucomutase: Pgm2a (119606041), Pgm1 (119607730).
3) D-Glucose 1-phosphate => UDP-glucose. UTP + D-Glucose 1-phosphate <=> Diphosphate + UDP-glucose (R00289, EC 2.7.7.9). Catalysed by UTP--glucose-1-phosphate uridylyltransferase: UGP (119606243).

## Reaction sequence 3
1) D-Mannose => D-Mannose 6-phosphate. ATP + D-Mannose <=> ADP + D-Mannose 6-phosphate (R01326, EC 2.7.1.1). Catalysed by hexokinase: 119600301, 119600311, Hex-A, 119616186.
2) D-Mannose 6-phosphate <=> D-Mannose 1-phosphate (R01818, EC 5.4.2.8). Catalysed by phosphomannomutase: Pmm2 (119609410).
3) D-Mannose 1-phosphate => GDP-mannose. GTP + D-Mannose 1-phosphate <=> Diphosphate + GDP-mannose (R00885, EC 2.7.7.13). Catalysed by mannose-1-phosphate guanylyltransferase: Gmppa (119599545), Gmppb (119605894).

## Reaction sequence 4
1) alpha-D-Galactose => alpha-D-Galactose 1-phosphate. ATP + alpha-D-Galactose <=> ADP + alpha-D-Galactose 1-phosphate (R01092, EC 2.7.1.6). Catalysed by galactokinase: 119610337.
2) alpha-D-Galactose 1-phosphate => UDP-alpha-D-galactose. UDP-glucose + alpha-D-Galactose 1-phosphate <=> D-Glucose 1-phosphate + UDP-alpha-D-galactose (R00955, EC 2.7.7.12). Catalysed by UDPglucose--hexose-1-phosphate uridylyltransferase: Galt (119615994).

## Reaction sequence 5
1) GDP-mannose => GDP-4-dehydro-6-deoxy-D-mannose. GDP-mannose <=> GDP-4-dehydro-6-deoxy-D-mannose + H2O (R00888, EC 4.2.1.47). Catalysed by GDPmannose 4,6-dehydratase: Gmd (119612324).
2) GDP-4-dehydro-6-deoxy-D-mannose => GDP-L-fucose. GDP-L-fucose + NADP+ <=> GDP-4-dehydro-6-deoxy-D-mannose + NADPH + H+ (R05692, EC 1.1.1.271). Catalysed by GDP-L-fucose synthase: Gmer (119604255).

## Reaction sequence 6 (genes listed for only part of it)
1) UDP-N-acetyl-alpha-D-glucosamine => N-Acetyl-D-mannosamine. Reaction R00414. No gene is listed for this step.
2) N-Acetyl-D-mannosamine => N-Acetyl-D-mannosamine 6-phosphate. Reaction R02705. No gene is listed for this step.
3) N-Acetyl-D-mannosamine 6-phosphate => N-Acetylneuraminate 9-phosphate. N-Acetylneuraminate 9-phosphate + Orthophosphate <=> N-Acetyl-D-mannosamine 6-phosphate + Phosphoenolpyruvate + H2O (R04435, EC 2.5.1.56, 2.5.1.57). Catalysed by sialic acid synthase: NANS (119609198).
4) N-Acetylneuraminate 9-phosphate => N-Acetylneuraminate. N-Acetylneuraminate 9-phosphate + H2O <=> N-Acetylneuraminate + Orthophosphate (R01805, EC 3.1.3.29). Catalysed by N-acylneuraminate-9-phosphatase: 119616030.
5) N-Acetylneuraminate <=> CMP-N-acetylneuraminate. CTP + N-Acetylneuraminate <=> Diphosphate + CMP-N-acetylneuraminate (R01117, EC 2.7.7.43). Catalysed by N-acylneuraminate/3-deoxy-D-glycero-D-galacto-nononate cytidylyltransferase: Csas (119612161).
6) CMP-N-acetylneuraminate <=> CMP-N-glycoloylneuraminate. Reaction R01115. No gene is listed for this step.

## Reaction sequence 7 (genes listed for only part of it)
1) UDP-glucose => UDP-glucuronate. UDP-glucose + H2O + 2 NAD+ <=> UDP-glucuronate + 2 NADH + 2 H+ (R00286, EC 1.1.1.22). Catalysed by UDPglucose 6-dehydrogenase: sgl (119608902).
2) UDP-glucuronate => UDP-D-xylose. UDP-glucuronate <=> UDP-D-xylose + CO2 (R01384, EC 4.1.1.35). Catalysed by UDP-glucuronate decarboxylase: Uxs (119604560).
3) UDP-D-xylose <=> UDP-L-arabinose. Reaction R01473. No gene is listed for this step.

## Further reactions
- D-Fructose 6-phosphate <=> D-Mannose 6-phosphate. D-Mannose 6-phosphate <=> D-Fructose 6-phosphate (R00772, EC 5.3.1.8). Catalysed by mannose-6-phosphate isomerase: Mpi (119616456).
- N-Acetyl-alpha-D-galactosamine 1-phosphate => UDP-N-acetyl-D-galactosamine. UTP + N-Acetyl-alpha-D-galactosamine 1-phosphate <=> Diphosphate + UDP-N-acetyl-D-galactosamine (R10183, EC 2.7.7.83). Catalysed by UDP-N-acetylglucosamine/UDP-N-acetylgalactosamine diphosphorylase: mmy.
- D-Mannose 6-phosphate => 3-Deoxy-D-glycero-D-galacto-non-2-ulopyranosonate 9-phosphate. Phosphoenolpyruvate + D-Mannose 6-phosphate + H2O <=> 3-Deoxy-D-glycero-D-galacto-non-2-ulopyranosonate 9-phosphate + Orthophosphate (R11439, EC 2.5.1.132). Catalysed by sialic acid synthase: NANS.
- 3-Deoxy-D-glycero-D-galacto-non-2-ulopyranosonate => CMP-3-deoxy-D-glycero-D-galacto-non-2-ulopyranosonate. CTP + 3-Deoxy-D-glycero-D-galacto-non-2-ulopyranosonate <=> Diphosphate + CMP-3-deoxy-D-glycero-D-galacto-non-2-ulopyranosonate (R11441, EC 2.7.7.92). Catalysed by N-acylneuraminate/3-deoxy-D-glycero-D-galacto-nononate cytidylyltransferase: Csas.
- myo-Inositol => D-Glucuronate. myo-Inositol + Oxygen <=> D-Glucuronate + H2O (R01184, EC 1.13.99.1). Catalysed by inositol oxygenase: 119602855.
- N-Acetyl-D-glucosamine => N-Acetyl-D-glucosamine 6-phosphate. ATP + N-Acetyl-D-glucosamine <=> ADP + N-Acetyl-D-glucosamine 6-phosphate (R01201, EC 2.7.1.59). Catalysed by N-acetylglucosamine kinase: 119606591.
- UDP-glucose <=> UDP-alpha-D-galactose (R00291, EC 5.1.3.2). Catalysed by UDP-glucose 4-epimerase: Gale (119602598).
- alpha-D-Glucose 6-phosphate <=> D-Fructose 6-phosphate (R13199, EC 5.3.1.9). Catalysed by glucose-6-phosphate isomerase: Pgi (119605104).
- D-Fructose => D-Fructose 6-phosphate. ATP + D-Fructose <=> ADP + D-Fructose 6-phosphate (R00760, EC 2.7.1.1). Catalysed by hexokinase: 119600301, 119600311, Hex-A, 119616186.
- D-Glucosamine => D-Glucosamine 6-phosphate. ATP + D-Glucosamine <=> ADP + D-Glucosamine 6-phosphate (R01961, EC 2.7.1.1). Catalysed by hexokinase: 119600301, 119600311, Hex-A, 119616186.
- N-Acetyl-D-galactosamine => N-Acetyl-alpha-D-galactosamine 1-phosphate. N-Acetyl-D-galactosamine + ATP <=> N-Acetyl-alpha-D-galactosamine 1-phosphate + ADP (R08967, EC 2.7.1.157). Catalysed by N-acetylgalactosamine kinase: Galk (119606329).

This pathway is Biosynthesis of nucleotide sugars - Lucilia sericata (common green bottle fly).
KEGG pathway lsq01250
Class: Pathway map

## Modules complete in this genome
- UDP-Glc biosynthesis, Glc => UDP-Glc (M00549)
- UDP-Gal biosynthesis, Gal => UDP-Gal (M00554)
- UDP-GlcNAc biosynthesis, eukaryotes, Fru-6P => UDP-GlcNAc (M00892)
- GDP-L-Fuc biosynthesis, GDP-Man => GDP-L-Fuc (M01016)
- UDP-GlcNAc biosynthesis, GlcNAc => UDP-GlcNAc (M01003)
- GDP-Man biosynthesis, Man => GDP-Man (M01015)
- GDP-Man biosynthesis, Fru-6P => GDP-Man (M01000)
